# Cardiolipin Biosynthesis CL(15:0/18:3(9Z,12Z,15Z)/22:1(13Z)/22:1(13Z)) (SMP0098167, PW099190)

Organism: Drosophila melanogaster
Category: Metabolite Pathway / Metabolic

## Description
Cardiolipin (CL) is an important component of the inner mitochondrial membrane where it constitutes about 20% of the total lipid composition. It is essential for the optimal function of numerous enzymes that are involved in mitochondrial energy metabolism (Wikipedia). Cardiolipin biosynthesis occurs mainly in the mitochondria, but there also exists an alternative synthesis route for CDP-diacylglycerol that takes place in the endoplasmic reticulum. This second route may supplement this pathway. All membrane-localized enzymes are coloured dark green in the image. First, dihydroxyacetone phosphate (or glycerone phosphate) from glycolysis is used by the cytosolic enzyme glycerol-3-phosphate dehydrogenase [NAD(+)] to synthesize sn-glycerol 3-phosphate. Second, the mitochondrial outer membrane enzyme glycerol-3-phosphate acyltransferase esterifies an acyl-group to the sn-1 position of sn-glycerol 3-phosphate to form 1-acyl-sn-glycerol 3-phosphate (lysophosphatidic acid or LPA). Third, the enzyme 1-acyl-sn-glycerol-3-phosphate acyltransferase converts LPA into phosphatidic acid (PA or 1,2-diacyl-sn-glycerol 3-phosphate) by esterifying an acyl-group to the sn-2 position of the glycerol backbone. PA is then transferred to the inner mitochondrial membrane to continue cardiolipin synthesis. Fourth, magnesium-dependent phosphatidate cytidylyltransferase catalyzes the conversion of PA into CDP-diacylglycerol. Fifth, CDP-diacylglycerol--glycerol-3-phosphate 3-phosphatidyltransferase synthesizes phosphatidylglycerophosphate (PGP). Sixth, phosphatidylglycerophosphatase and protein-tyrosine phosphatase dephosphorylates PGP to form phosphatidylglycerol (PG). Last, cardiolipin synthase catalyzes the synthesis of cardiolipin by transferring a phosphatidyl group from a second CDP-diacylglycerol to PG. It requires a divalent metal cation cofactor.

## Reactions
1. NADH + Dihydroxyacetone phosphate + Hydrogen Ion => NAD + Glycerol 3-phosphate; catalyst: Glycerol-3-phosphate dehydrogenase [NAD(+)], cytoplasmic (Gpdh)
2. Pentadecanoyl-CoA + Glycerol 3-phosphate => Coenzyme A + LPA(15:0/0:0); catalyst: BcDNA.GH07066 (mino)
3. alpha-Linolenoyl-CoA + LPA(15:0/0:0) => Coenzyme A + PA(15:0/18:3(9Z,12Z,15Z)); catalyst: 1-acyl-sn-glycerol-3-phosphate acyltransferase (Agpat1)
4. Transport: PA(15:0/18:3(9Z,12Z,15Z)) [Mitochondrial Outer Membrane] => PA(15:0/18:3(9Z,12Z,15Z)) [Mitochondrial Inner Membrane]
5. Cytidine triphosphate + PA(15:0/18:3(9Z,12Z,15Z)) => CDP-DG(15:0/18:3(9Z,12Z,15Z)) + Pyrophosphate; catalyst: Phosphatidate cytidylyltransferase (CdsA-RA); EC 2.7.7.41
6. CDP-DG(15:0/18:3(9Z,12Z,15Z)) + Glycerol 3-phosphate => Cytidine monophosphate + PGP(15:0/18:3(9Z,12Z,15Z)); catalyst: CDP-diacylglycerol--glycerol-3-phosphate 3-phosphatidyltransferase (PL D); EC 2.7.8.5
7. Water + PGP(15:0/18:3(9Z,12Z,15Z)) => PG(15:0/18:3(9Z,12Z,15Z)) + Phosphate; catalyst: Phosphatidylglycerophosphatase and protein-tyrosine phosphatase 1 (PTPMT1)
8. CDP-DG(22:1(13Z)/22:1(13Z)) + PG(15:0/18:3(9Z,12Z,15Z)) => Cytidine monophosphate + CL(15:0/18:3(9Z,12Z,15Z)/22:1(13Z)/22:1(13Z)); catalyst: Probable cardiolipin synthase (CMP-forming) (CLS)

## Linked pathways
Glycolysis via Dihydroxyacetone phosphate

## Proteins
Phosphatidate cytidylyltransferase (CdsA-RA, B6IDT4); BcDNA.GH07066 (mino, Q9Y137); 1-acyl-sn-glycerol-3-phosphate acyltransferase (Agpat1, Q9VYJ4); Glycerol-3-phosphate dehydrogenase [NAD(+)], cytoplasmic (Gpdh, Q9VML0); CDP-diacylglycerol--glycerol-3-phosphate 3-phosphatidyltransferase (PL D, Q9VE36); Phosphatidylglycerophosphatase and protein-tyrosine phosphatase 1 (PTPMT1, Q9VCI6); Probable cardiolipin synthase (CMP-forming) (CLS, Q9VBN4)

## Metabolites
CDP-DG(15:0/18:3(9Z,12Z,15Z)); CDP-DG(22:1(13Z)/22:1(13Z)); CL(15:0/18:3(9Z,12Z,15Z)/22:1(13Z)/22:1(13Z)); Coenzyme A; Cytidine monophosphate; Cytidine triphosphate; Dihydroxyacetone phosphate; Glycerol 3-phosphate; Hydrogen Ion; LPA(15:0/0:0); NAD; NADH; PA(15:0/18:3(9Z,12Z,15Z)); PG(15:0/18:3(9Z,12Z,15Z)); PGP(15:0/18:3(9Z,12Z,15Z)); Pentadecanoyl-CoA; Phosphate; Pyrophosphate; Water; alpha-Linolenoyl-CoA

## References
PMID 21676256, PMID 22409430, PMID 21985965, PMID 10731132, PMID 12537568, PMID 12537572